Fluorobenzoate degradation - Sphingobium sp. CAP-1
KEGG pathway spca00364
Organism: Sphingobium sp. CAP-1 (Prokaryotes > Bacteria > Alphaproteobacteria > Sphingobium)
The steps and any description are KEGG's general ones. This genome's genes are matched to them by orthology.
Only part of this genome's gene assignments is listed here.
Class: Metabolism > Xenobiotics biodegradation and metabolism

[Reactions]
2-Fluorobenzoate => 2-Fluorocyclohexadiene-cis,cis-1,2-diol-1-carboxylate. 2-Fluorobenzoate + NADH + H+ + Oxygen <=> 2-Fluorocyclohexadiene-cis,cis-1,2-diol-1-carboxylate + NAD+ (R08100, EC 1.14.12.10). Catalysed by benzoate/toluate 1,2-dioxygenase subunit beta: benB (GL174_03560).
2-Fluorobenzoate => 6-Fluorocyclohexadiene-cis,cis-1,2-diol-1-carboxylate. 2-Fluorobenzoate + NADH + H+ + Oxygen <=> 6-Fluorocyclohexadiene-cis,cis-1,2-diol-1-carboxylate + NAD+ (R08101, EC 1.14.12.10). Catalysed by benzoate/toluate 1,2-dioxygenase subunit beta: benB.
5-Fluoromuconolactone => 2-Maleylacetate. 5-Fluoromuconolactone + H2O <=> 2-Maleylacetate + Hydrofluoric acid (R08120, EC 3.1.1.45). Catalysed by carboxymethylenebutenolidase: GL174_01535, GL174_12125, GL174_18325.
3-Fluoro-cis,cis-muconate <=> 4-Fluoromuconolactone (R08116, EC 5.5.1.1). Catalysed by muconate cycloisomerase: GL174_03540.
4-Fluoromuconolactone => 2-Maleylacetate. 4-Fluoromuconolactone + H2O <=> 2-Maleylacetate + Hydrofluoric acid (R08121, EC 3.1.1.45). Catalysed by carboxymethylenebutenolidase: GL174_01535, GL174_12125, GL174_18325.
3-Fluorobenzoate => 3-Fluorocyclohexadiene-cis,cis-1,2-diol-1-carboxylate. 3-Fluorobenzoate + NADH + Oxygen + H+ <=> 3-Fluorocyclohexadiene-cis,cis-1,2-diol-1-carboxylate + NAD+ (R08108, EC 1.14.12.10). Catalysed by benzoate/toluate 1,2-dioxygenase subunit beta: benB.
3-Fluorobenzoate => 5-Fluorocyclohexadiene-cis,cis-1,2-diol-1-carboxylate. 3-Fluorobenzoate + NADH + H+ + Oxygen <=> 5-Fluorocyclohexadiene-cis,cis-1,2-diol-1-carboxylate + NAD+ (R08109, EC 1.14.12.10). Catalysed by benzoate/toluate 1,2-dioxygenase subunit beta: benB.
4-Fluorobenzoate => 4-Fluorocyclohexadiene-cis,cis-1,2-diol-1-carboxylate. 4-Fluorobenzoate + NADH + H+ + Oxygen <=> 4-Fluorocyclohexadiene-cis,cis-1,2-diol-1-carboxylate + NAD+ (R08110, EC 1.14.12.10). Catalysed by benzoate/toluate 1,2-dioxygenase subunit beta: benB.
